A KEGG organism pathway
Organism: Gloeomargaritales cyanobacterium VI4D9 (Prokaryotes > Bacteria > Cyanobacteriota > unclassified Gloeomargaritales)
The steps and any description are KEGG's general ones. This genome's genes are matched to them by orthology.
Only part of this genome's gene assignments is listed here.

## Reaction sequence 1
(1) alpha-D-Glucose => alpha-D-Glucose 6-phosphate. ATP + alpha-D-Glucose <=> ADP + alpha-D-Glucose 6-phosphate (R01786, EC 2.7.1.2). Catalysed by glucokinase: LQF76_01700; glucokinase: LQF76_09610. Alternatively: Polyphosphate + alpha-D-Glucose <=> Polyphosphate + alpha-D-Glucose 6-phosphate (R02189, EC 2.7.1.63). Catalysed by polyphosphate glucokinase: LQF76_06005.
(2) alpha-D-Glucose 6-phosphate => D-Glucose 1-phosphate. D-Glucose 1-phosphate <=> alpha-D-Glucose 6-phosphate (R00959, EC 5.4.2.2). Catalysed by phosphoglucomutase: LQF76_07980.
(3) D-Glucose 1-phosphate => UDP-glucose. UTP + D-Glucose 1-phosphate <=> Diphosphate + UDP-glucose (R00289, EC 2.7.7.9). Catalysed by UTP---glucose-1-phosphate uridylyltransferase: LQF76_09560.

## Reaction sequence 2
(1) D-Fructose 6-phosphate <=> D-Mannose 6-phosphate. D-Mannose 6-phosphate <=> D-Fructose 6-phosphate (R00772, EC 5.3.1.8). Catalysed by mannose-6-phosphate isomerase: LQF76_00625.
(2) D-Mannose 6-phosphate <=> D-Mannose 1-phosphate (R01818, EC 5.4.2.8). Catalysed by phosphomannomutase: LQF76_12155; mannose-1-phosphate guanylyltransferase / phosphomannomutase: LQF76_09725.
(3) D-Mannose 1-phosphate => GDP-mannose. GTP + D-Mannose 1-phosphate <=> Diphosphate + GDP-mannose (R00885, EC 2.7.7.13). Catalysed by mannose-1-phosphate guanylyltransferase: LQF76_04195; mannose-1-phosphate guanylyltransferase / phosphomannomutase: LQF76_09725.

## Reaction sequence 3
(1) GDP-mannose => GDP-4-dehydro-6-deoxy-D-mannose. GDP-mannose <=> GDP-4-dehydro-6-deoxy-D-mannose + H2O (R00888, EC 4.2.1.47). Catalysed by GDPmannose 4,6-dehydratase: gmd (LQF76_09995).
(2) GDP-4-dehydro-6-deoxy-D-mannose => GDP-L-fucose. GDP-L-fucose + NADP+ <=> GDP-4-dehydro-6-deoxy-D-mannose + NADPH + H+ (R05692, EC 1.1.1.271). Catalysed by GDP-L-fucose synthase: LQF76_02475.

## Reaction sequence 4
(1) UDP-glucose => UDP-glucuronate. UDP-glucose + H2O + 2 NAD+ <=> UDP-glucuronate + 2 NADH + 2 H+ (R00286, EC 1.1.1.22). Catalysed by UDPglucose 6-dehydrogenase: LQF76_07565.
(2) UDP-glucuronate <=> UDP-D-galacturonate (R01385, EC 5.1.3.6). Catalysed by UDP-glucuronate 4-epimerase: LQF76_11600.

## Reaction sequence 5 (genes listed for only part of it)
(1) D-Fructose 6-phosphate => D-Glucosamine 6-phosphate. L-Glutamine + D-Fructose 6-phosphate <=> L-Glutamate + D-Glucosamine 6-phosphate (R00768, EC 2.6.1.16). Catalysed by glutamine---fructose-6-phosphate transaminase (isomerizing): glmS (LQF76_13165).
(2) D-Glucosamine 6-phosphate => alpha-D-Glucosamine 1-phosphate. Reaction R02060.
(3) alpha-D-Glucosamine 1-phosphate => N-Acetyl-alpha-D-glucosamine 1-phosphate. Acetyl-CoA + alpha-D-Glucosamine 1-phosphate <=> CoA + N-Acetyl-alpha-D-glucosamine 1-phosphate (R05332, EC 2.3.1.157). Catalysed by bifunctional UDP-N-acetylglucosamine pyrophosphorylase / glucosamine-1-phosphate N-acetyltransferase: glmU (LQF76_04210).
(4) N-Acetyl-alpha-D-glucosamine 1-phosphate => UDP-N-acetyl-alpha-D-glucosamine. UTP + N-Acetyl-alpha-D-glucosamine 1-phosphate <=> Diphosphate + UDP-N-acetyl-alpha-D-glucosamine (R00416, EC 2.7.7.23). Catalysed by bifunctional UDP-N-acetylglucosamine pyrophosphorylase / glucosamine-1-phosphate N-acetyltransferase: glmU.
(5) UDP-N-acetyl-alpha-D-glucosamine => UDP-N-acetyl-3-(1-carboxyvinyl)-D-glucosamine. Phosphoenolpyruvate + UDP-N-acetyl-alpha-D-glucosamine <=> UDP-N-acetyl-3-(1-carboxyvinyl)-D-glucosamine + Orthophosphate (R00660, EC 2.5.1.7). Catalysed by UDP-N-acetylglucosamine 1-carboxyvinyltransferase: murA (LQF76_14620).
(6) UDP-N-acetyl-3-(1-carboxyvinyl)-D-glucosamine => UDP-N-acetylmuramate. UDP-N-acetylmuramate + NAD+ <=> UDP-N-acetyl-3-(1-carboxyvinyl)-D-glucosamine + NADH + H+ (R03191, EC 1.3.1.98). Catalysed by UDP-N-acetylmuramate dehydrogenase: murB (LQF76_01580). Alternatively: UDP-N-acetylmuramate + NADP+ <=> UDP-N-acetyl-3-(1-carboxyvinyl)-D-glucosamine + NADPH + H+ (R03192, EC 1.3.1.98). Catalysed by UDP-N-acetylmuramate dehydrogenase: murB.

## Reaction sequence 6 (genes listed for only part of it)
(1) D-Glucose 1-phosphate => CDP-glucose. CTP + D-Glucose 1-phosphate <=> Diphosphate + CDP-glucose (R00956, EC 2.7.7.33). Catalysed by glucose-1-phosphate cytidylyltransferase: rfbF (LQF76_02640).
(2) CDP-glucose => CDP-4-dehydro-6-deoxy-D-glucose. CDP-glucose <=> CDP-4-dehydro-6-deoxy-D-glucose + H2O (R02426, EC 4.2.1.45). Catalysed by CDP-glucose 4,6-dehydratase: rfbG (LQF76_02635).
(3) CDP-4-dehydro-6-deoxy-D-glucose => CDP-4-dehydro-3,6-dideoxy-D-glucose. Reaction R03391 or R03392.
(4) CDP-4-dehydro-3,6-dideoxy-D-glucose => CDP-abequose. Reaction R08711.

## Reaction sequence 7 (genes listed for only part of it)
(1) D-Glucose 1-phosphate => dTDP-glucose. Reaction R02328.
(2) dTDP-glucose => dTDP-4-oxo-6-deoxy-D-glucose. dTDP-glucose <=> dTDP-4-oxo-6-deoxy-D-glucose + H2O (R06513, EC 4.2.1.46). Catalysed by dTDP-glucose 4,6-dehydratase: LQF76_07570.
(3) dTDP-4-oxo-6-deoxy-D-glucose <=> dTDP-4-dehydro-beta-L-rhamnose (R06514, EC 5.1.3.13). Catalysed by dTDP-4-dehydrorhamnose 3,5-epimerase: rfbC (LQF76_02630).
(4) dTDP-4-dehydro-beta-L-rhamnose => dTDP-6-deoxy-beta-L-talose. Reaction R10190 or R02776.

## Further reactions
* UDP-N-acetyl-alpha-D-glucosamine => UDP-2-acetamido-2,6-dideoxy-beta-L-arabino-hexos-4-ulose. UDP-N-acetyl-alpha-D-glucosamine <=> UDP-2-acetamido-2,6-dideoxy-beta-L-arabino-hexos-4-ulose + H2O (R09697, EC 4.2.1.115). Catalysed by UDP-N-acetylglucosamine 4,6-dehydratase: pseB (LQF76_08950).
* 1,6-Anhydro-N-acetyl-beta-muramate => N-Acetylmuramic acid 6-phosphate. ATP + 1,6-Anhydro-N-acetyl-beta-muramate + H2O <=> ADP + N-Acetylmuramic acid 6-phosphate (R12755, EC 2.7.1.170). Catalysed by anhydro-N-acetylmuramic acid kinase: LQF76_08165.
* UDP-N-acetyl-alpha-D-glucosamine <=> UDP-N-acetyl-D-mannosamine (R00420, EC 5.1.3.14). Catalysed by UDP-N-acetylglucosamine 2-epimerase (non-hydrolysing): wecB (LQF76_14845).
* UDP-glucose <=> UDP-alpha-D-galactose (R00291, EC 5.1.3.2). Catalysed by UDP-glucose 4-epimerase: LQF76_07325, galE (LQF76_07575).
* D-Glucose 1-phosphate => ADP-glucose. ATP + D-Glucose 1-phosphate <=> Diphosphate + ADP-glucose (R00948, EC 2.7.7.27). Catalysed by glucose-1-phosphate adenylyltransferase: LQF76_14920.
* alpha-D-Glucose 6-phosphate <=> D-Fructose 6-phosphate (R13199, EC 5.3.1.9). Catalysed by glucose-6-phosphate isomerase: LQF76_11200.
* UDP-glucose => UDP-6-sulfoquinovose. UDP-glucose + Sulfite <=> UDP-6-sulfoquinovose + H2O (R05775, EC 3.13.1.1). Catalysed by UDP-sulfoquinovose synthase: LQF76_04510.
* D-Fructose => D-Fructose 6-phosphate. ATP + D-Fructose <=> ADP + D-Fructose 6-phosphate (R00760, EC 2.7.1.4). Catalysed by fructokinase: LQF76_04625.

The pathway described above: Biosynthesis of nucleotide sugars - Gloeomargaritales cyanobacterium VI4D9
KEGG pathway gcy01250
Class: Pathway map

## Modules complete in this genome
* UDP-Glc biosynthesis, Glc => UDP-Glc (M00549)
* GDP-L-Fuc biosynthesis, GDP-Man => GDP-L-Fuc (M01016)
* UDP-GlcA/GalA biosynthesis, UDP-Glc => UDP-GlcA => UDP-GalA (M00999)
* GDP-Man biosynthesis, Fru-6P => GDP-Man (M01000)
